One subsystem of Pantoea.dispersa_9_model (LanCong07/maize), a genome-scale metabolic model of Pantoea dispersa: 2 reactions.
The model file names no subsystems; reactions are grouped by the subsystem or pathway that their identifiers have in BiGG, VMH, KEGG or MetaCyc, so a group may be only a fragment of its pathway.

Boundary reactions, extracellular space, both ways: 2-Oxoglutarate; Thiamin.

Subsystem: Transport of unknown mechanism